Pathway: Xylene degradation - Klebsiella sp. M5al
KEGG pathway klm00622
Organism: Klebsiella sp. M5al (Prokaryotes > Bacteria > Enterobacteria > Klebsiella)
Derived from the reference map by orthology, which does not show that the pathway is active here.
Only part of this genome's gene assignments is listed here.
Class: Metabolism > Xenobiotics biodegradation and metabolism

Benzoate degradation, benzoate => catechol / methylbenzoate => methylcatechol (module M00551, complete in this genome):
Step 1: Benzoate => (1R,6S)-1,6-Dihydroxycyclohexa-2,4-diene-1-carboxylate. Benzoate + NADH + H+ + Oxygen <=> (1R,6S)-1,6-Dihydroxycyclohexa-2,4-diene-1-carboxylate + NAD+ (R05621, EC 1.14.12.10). Catalysed by benzoate/toluate 1,2-dioxygenase subunit alpha: BWI76_13705; benzoate/toluate 1,2-dioxygenase subunit beta: BWI76_13710; benzoate/toluate 1,2-dioxygenase reductase component: BWI76_13715.
Step 2: (1R,6S)-1,6-Dihydroxycyclohexa-2,4-diene-1-carboxylate => Catechol. (1R,6S)-1,6-Dihydroxycyclohexa-2,4-diene-1-carboxylate + NAD+ <=> Catechol + NADH + CO2 + H+ (R00813, EC 1.3.1.25). Catalysed by dihydroxycyclohexadiene carboxylate dehydrogenase: benD (BWI76_13720).
Step 3: New starting compound: Toluate => cis-1,2-Dihydroxy-4-methylcyclohexa-3,5-diene-1-carboxylate. Toluate + Oxygen + NADH + H+ <=> cis-1,2-Dihydroxy-4-methylcyclohexa-3,5-diene-1-carboxylate + NAD+ (R05290, EC 1.14.12.-). Catalysed by benzoate/toluate 1,2-dioxygenase subunit alpha: BWI76_13705; benzoate/toluate 1,2-dioxygenase subunit beta: BWI76_13710; benzoate/toluate 1,2-dioxygenase reductase component: BWI76_13715.
Step 4: cis-1,2-Dihydroxy-4-methylcyclohexa-3,5-diene-1-carboxylate => 4-Methylcatechol. cis-1,2-Dihydroxy-4-methylcyclohexa-3,5-diene-1-carboxylate + NAD+ <=> 4-Methylcatechol + CO2 + NADH + H+ (R05292, EC 1.3.1.67). Catalysed by dihydroxycyclohexadiene carboxylate dehydrogenase: benD.
Step 5: New starting compound: o-Toluate => 1,2-Dihydroxy-6-methylcyclohexa-3,5-dienecarboxylate. o-Toluate + Oxygen + NADH + H+ <=> 1,2-Dihydroxy-6-methylcyclohexa-3,5-dienecarboxylate + NAD+ (R05428, EC 1.14.12.-). Catalysed by benzoate/toluate 1,2-dioxygenase subunit alpha: BWI76_13705; benzoate/toluate 1,2-dioxygenase subunit beta: BWI76_13710; benzoate/toluate 1,2-dioxygenase reductase component: BWI76_13715.
Step 6: 1,2-Dihydroxy-6-methylcyclohexa-3,5-dienecarboxylate => 2,3-Dihydroxytoluene. 1,2-Dihydroxy-6-methylcyclohexa-3,5-dienecarboxylate + NAD+ <=> 2,3-Dihydroxytoluene + NADH + CO2 + H+ (R05314, EC 1.3.1.68). Catalysed by dihydroxycyclohexadiene carboxylate dehydrogenase: benD.
Step 7: New starting compound: m-Methylbenzoate => 1,6-Dihydroxy-5-methylcyclohexa-2,4-dienecarboxylate. m-Methylbenzoate + NADH + Oxygen + H+ <=> 1,6-Dihydroxy-5-methylcyclohexa-2,4-dienecarboxylate + NAD+ (R05665, EC 1.14.12.-). Catalysed by benzoate/toluate 1,2-dioxygenase subunit alpha: BWI76_13705; benzoate/toluate 1,2-dioxygenase subunit beta: BWI76_13710; benzoate/toluate 1,2-dioxygenase reductase component: BWI76_13715.
Step 8: 1,6-Dihydroxy-5-methylcyclohexa-2,4-dienecarboxylate => 2,3-Dihydroxytoluene. 1,6-Dihydroxy-5-methylcyclohexa-2,4-dienecarboxylate + NAD+ <=> 2,3-Dihydroxytoluene + CO2 + NADH + H+ (R05309, EC 1.3.1.-). Catalysed by dihydroxycyclohexadiene carboxylate dehydrogenase: benD.

Xylene degradation, xylene => methylbenzoate (module M00537, partly present):
Step 1: p-Xylene => 4-Methylbenzyl alcohol. Reaction R05288.
Step 2: 4-Methylbenzyl alcohol => p-Tolualdehyde. 4-Methylbenzyl alcohol + NAD+ <=> p-Tolualdehyde + NADH + H+ (R05282, EC 1.1.1.90). Catalysed by aryl-alcohol dehydrogenase: BWI76_02040.
Step 3: p-Tolualdehyde => Toluate. p-Tolualdehyde + NADP+ + H2O <=> Toluate + NADPH + H+ (R05289, EC 1.2.1.28). Catalysed by benzaldehyde dehydrogenase (NAD): BWI76_13455.
Step 4: New starting compound: o-Xylene => 2-Methylbenzyl alcohol. Reaction R05442.
Step 5: 2-Methylbenzyl alcohol => 2-Methylbenzaldehyde. 2-Methylbenzyl alcohol + NAD+ <=> 2-Methylbenzaldehyde + NADH + H+ (R05348, EC 1.1.1.90). Catalysed by aryl-alcohol dehydrogenase: BWI76_02040.
Step 6: 2-Methylbenzaldehyde => o-Toluate. 2-Methylbenzaldehyde + NADP+ + H2O <=> o-Toluate + NADPH + H+ (R05663, EC 1.2.1.28). Catalysed by benzaldehyde dehydrogenase (NAD): BWI76_13455.
Step 7: New starting compound: m-Xylene => 3-Methylbenzyl alcohol. Reaction R05443.
Step 8: 3-Methylbenzyl alcohol => 3-Methylbenzaldehyde. 3-Methylbenzyl alcohol + NAD+ <=> 3-Methylbenzaldehyde + NADH + H+ (R05347, EC 1.1.1.90). Catalysed by aryl-alcohol dehydrogenase: BWI76_02040.
Step 9: 3-Methylbenzaldehyde => m-Methylbenzoate. 3-Methylbenzaldehyde + NADP+ + H2O <=> m-Methylbenzoate + NADPH + H+ (R05664, EC 1.2.1.28). Catalysed by benzaldehyde dehydrogenase (NAD): BWI76_13455.

Further reactions:
2-Hydroxy-2,4-pentadienoate => 4-Hydroxy-2-oxopentanoate. 2-Hydroxy-2,4-pentadienoate + H2O <=> 4-Hydroxy-2-oxopentanoate (R02601, EC 4.2.1.80). Catalysed by 2-keto-4-pentenoate hydratase: BWI76_16910.
4-Hydroxy-2-oxopentanoate => Pyruvate + Acetaldehyde. Acetaldehyde + Pyruvate <=> 4-Hydroxy-2-oxopentanoate (R00750, EC 4.1.3.39). Catalysed by 4-hydroxy 2-oxovalerate aldolase: BWI76_16900.
Acetaldehyde <=> Acetyl-CoA. Acetaldehyde + CoA + NAD+ <=> Acetyl-CoA + NADH + H+ (R00228, EC 1.2.1.10). Catalysed by acetaldehyde dehydrogenase: BWI76_16905.
2-Hydroxy-5-methyl-cis,cis-muconate <=> 2-Oxo-5-methyl-cis-muconate (R05389, EC 5.3.2.6). Catalysed by 4-oxalocrotonate tautomerase: BWI76_13585, BWI76_14730.
Toluate => cis-1,2-Dihydroxy-4-methylcyclohexa-3,5-diene-1-carboxylate. Toluate + Oxygen + NADPH + H+ <=> cis-1,2-Dihydroxy-4-methylcyclohexa-3,5-diene-1-carboxylate + NADP+ (R05291, EC 1.14.12.-). Catalysed by benzoate/toluate 1,2-dioxygenase subunit alpha: BWI76_13705; benzoate/toluate 1,2-dioxygenase subunit beta: BWI76_13710; benzoate/toluate 1,2-dioxygenase reductase component: BWI76_13715.
cis-1,2-Dihydroxy-4-methylcyclohexa-3,5-diene-1-carboxylate => 4-Methylcatechol. cis-1,2-Dihydroxy-4-methylcyclohexa-3,5-diene-1-carboxylate + NADP+ <=> 4-Methylcatechol + CO2 + NADPH + H+ (R05293, EC 1.3.1.67). Catalysed by dihydroxycyclohexadiene carboxylate dehydrogenase: benD.

Modules complete in this genome:
Benzoate degradation, benzoate => catechol / methylbenzoate => methylcatechol (M00551)
